One subsystem of BF_SR_Cellulose (itsamit/BovineGut), a genome-scale metabolic model of an organism or community that the file does not name: 6 reactions and 4 genes.
The model file names no subsystems; reactions are grouped by the subsystem or pathway that their identifiers have in BiGG, VMH, KEGG or MetaCyc, so a group may be only a fragment of its pathway.

reaction | equation | compartment | EC | gene rule | PMID
rxn03921 | 1-Hydroxy-2-naphthaldehyde + H2O + NAD <=> 1-Hydroxy-2-naphthoate + NADH + 2 H+ | c0sr | 1.2.1.- | fig|6666666.1104745.peg.569 | -
rxn07609 | 2-Hydroxy-6-oxo-6-(2-carboxyphenyl)-hexa-2,4-dienoate + H2O <=> Phthalate + H+ + Oxopent-4-enoate | c0sr | 3.7.1.- | fig|6666666.1104745.peg.1707 | -
2 formylbenzoate NAD plus oxidoreductase | o-Formylbenzoic acid + H2O + NAD <=> NADH + 2 H+ + Phthalate | c0sr | 1.2.1.78 | fig|6666666.1104745.peg.569 | -
rxn03921 | 1-Hydroxy-2-naphthaldehyde + H2O + NAD <=> 1-Hydroxy-2-naphthoate + NADH + 2 H+ | c0bf | 1.2.1.- | fig|6666666.1032887.peg.18 | -
rxn07609 | 2-Hydroxy-6-oxo-6-(2-carboxyphenyl)-hexa-2,4-dienoate + H2O <=> Phthalate + H+ + Oxopent-4-enoate | c0bf | 3.7.1.- | fig|6666666.1032887.peg.2174 | -
2 formylbenzoate NAD plus oxidoreductase | o-Formylbenzoic acid + H2O + NAD <=> NADH + 2 H+ + Phthalate | c0bf | 1.2.1.78 | fig|6666666.1032887.peg.18 | -

Subsystem: Polycyclic aromatic hydrocarbon degradation